One subsystem of AGORA2 Clostridiaceae nov ERR2221361, a genome-scale metabolic model of Clostridiaceae nov ERR2221361, version 2.01: 106 reactions and 94 genes.

reaction | equation | compartment | EC | gene rule | PMID
1,2 diacylglycerol transport (extracellular to cytoplasm, n-C18:0) | 1,2-Diacyl-sn-glycerol (dioctadecanoyl, n-C18:0) [extracellular space] => 1,2-Diacyl-sn-glycerol (dioctadecanoyl, n-C18:0) [cytosol] | several | - | - | -
Acetoacetate Transport via Proton Symport | Acetoacetate [extracellular space] + H+ [extracellular space] <=> Acetoacetate [cytosol] + H+ [cytosol] | several | - | ERR2221361.contigs.RAST.CDS.1396 | -
Acetaldehyde Reversible Transport | Acetaldehyde [extracellular space] <=> Acetaldehyde [cytosol] | several | - | - | -
acetate transporter | Acetate [extracellular space] <=> Acetate [cytosol] | several | - | - | -
Adenosylcobalamin transport via ABC system | Adenosylcobalamin [extracellular space] + ATP [cytosol] + H2O [cytosol] => Adenosylcobalamin [cytosol] + ADP [cytosol] + H+ [cytosol] + phosphate [cytosol] | several | - | (ERR2221361.contigs.RAST.CDS.507 or ERR2221361.contigs.RAST.CDS.1390) and (ERR2221361.contigs.RAST.CDS.1389 or ERR2221361.contigs.RAST.CDS.508) and (ERR2221361.contigs.RAST.CDS.1391 or ERR2221361.contigs.RAST.CDS.509) | -
L-alanyl-L-aspartate transport via ABC system | L-alanyl-L-aspartate [extracellular space] + ATP [cytosol] + H2O [cytosol] => ADP [cytosol] + L-alanyl-L-aspartate [cytosol] + H+ [cytosol] + phosphate [cytosol] | several | - | (ERR2221361.contigs.RAST.CDS.2080 or ERR2221361.contigs.RAST.CDS.1464 or ERR2221361.contigs.RAST.CDS.2804 or ERR2221361.contigs.RAST.CDS.1354) or (ERR2221361.contigs.RAST.CDS.2082 or ERR2221361.contigs.RAST.CDS.252 or ERR2221361.contigs.RAST.CDS.2806 or ERR2221361.contigs.RAST.CDS.1462) or (ERR2221361.contigs.RAST.CDS.2805 or ERR2221361.contigs.RAST.CDS.1463 or ERR2221361.contigs.RAST.CDS.2081) or (ERR2221361.contigs.RAST.CDS.3308 or ERR2221361.contigs.RAST.CDS.1460 or ERR2221361.contigs.RAST.CDS.1159 or ERR2221361.contigs.RAST.CDS.2079 or ERR2221361.contigs.RAST.CDS.2803 or ERR2221361.contigs.RAST.CDS.2802 or ERR2221361.contigs.RAST.CDS.250) | -
L-alanyl-L-glutamine transport via ABC system | L-alanyl-L-glutamine [extracellular space] + ATP [cytosol] + H2O [cytosol] => ADP [cytosol] + L-alanyl-L-glutamine [cytosol] + H+ [cytosol] + phosphate [cytosol] | several | - | (ERR2221361.contigs.RAST.CDS.1354 or ERR2221361.contigs.RAST.CDS.2804 or ERR2221361.contigs.RAST.CDS.1464 or ERR2221361.contigs.RAST.CDS.2080) or (ERR2221361.contigs.RAST.CDS.2082 or ERR2221361.contigs.RAST.CDS.1462 or ERR2221361.contigs.RAST.CDS.252 or ERR2221361.contigs.RAST.CDS.2806) or (ERR2221361.contigs.RAST.CDS.1463 or ERR2221361.contigs.RAST.CDS.2081 or ERR2221361.contigs.RAST.CDS.2805) or (ERR2221361.contigs.RAST.CDS.2079 or ERR2221361.contigs.RAST.CDS.1159 or ERR2221361.contigs.RAST.CDS.2802 or ERR2221361.contigs.RAST.CDS.250 or ERR2221361.contigs.RAST.CDS.2803 or ERR2221361.contigs.RAST.CDS.3308 or ERR2221361.contigs.RAST.CDS.1460) | -
L-alanyl-L-glutamate transport via ABC system | L-alanyl-L-glutamate [extracellular space] + ATP [cytosol] + H2O [cytosol] => ADP [cytosol] + L-alanyl-L-glutamate [cytosol] + H+ [cytosol] + phosphate [cytosol] | several | - | (ERR2221361.contigs.RAST.CDS.2080 or ERR2221361.contigs.RAST.CDS.1354 or ERR2221361.contigs.RAST.CDS.2804 or ERR2221361.contigs.RAST.CDS.1464) or (ERR2221361.contigs.RAST.CDS.252 or ERR2221361.contigs.RAST.CDS.2806 or ERR2221361.contigs.RAST.CDS.1462 or ERR2221361.contigs.RAST.CDS.2082) or (ERR2221361.contigs.RAST.CDS.2081 or ERR2221361.contigs.RAST.CDS.1463 or ERR2221361.contigs.RAST.CDS.2805) or (ERR2221361.contigs.RAST.CDS.1460 or ERR2221361.contigs.RAST.CDS.3308 or ERR2221361.contigs.RAST.CDS.250 or ERR2221361.contigs.RAST.CDS.2802 or ERR2221361.contigs.RAST.CDS.2803 or ERR2221361.contigs.RAST.CDS.2079 or ERR2221361.contigs.RAST.CDS.1159) | -
L-alanylglycine transport via ABC system | L-alanylglycine [extracellular space] + ATP [cytosol] + H2O [cytosol] => ADP [cytosol] + L-alanylglycine [cytosol] + H+ [cytosol] + phosphate [cytosol] | several | - | (ERR2221361.contigs.RAST.CDS.2080 or ERR2221361.contigs.RAST.CDS.1464 or ERR2221361.contigs.RAST.CDS.1354 or ERR2221361.contigs.RAST.CDS.2804) or (ERR2221361.contigs.RAST.CDS.1462 or ERR2221361.contigs.RAST.CDS.252 or ERR2221361.contigs.RAST.CDS.2806 or ERR2221361.contigs.RAST.CDS.2082) or (ERR2221361.contigs.RAST.CDS.1463 or ERR2221361.contigs.RAST.CDS.2081 or ERR2221361.contigs.RAST.CDS.2805) or (ERR2221361.contigs.RAST.CDS.3308 or ERR2221361.contigs.RAST.CDS.1460 or ERR2221361.contigs.RAST.CDS.1159 or ERR2221361.contigs.RAST.CDS.2079 or ERR2221361.contigs.RAST.CDS.2803 or ERR2221361.contigs.RAST.CDS.2802 or ERR2221361.contigs.RAST.CDS.250) | -
L-alanyl-L-histidine transport via ABC system | L-alanyl-L-histidine [extracellular space] + ATP [cytosol] + H2O [cytosol] => ADP [cytosol] + L-alanyl-L-histidine [cytosol] + H+ [cytosol] + phosphate [cytosol] | several | - | (ERR2221361.contigs.RAST.CDS.2804 or ERR2221361.contigs.RAST.CDS.1354 or ERR2221361.contigs.RAST.CDS.1464 or ERR2221361.contigs.RAST.CDS.2080) or (ERR2221361.contigs.RAST.CDS.2806 or ERR2221361.contigs.RAST.CDS.252 or ERR2221361.contigs.RAST.CDS.1462 or ERR2221361.contigs.RAST.CDS.2082) or (ERR2221361.contigs.RAST.CDS.2805 or ERR2221361.contigs.RAST.CDS.2081 or ERR2221361.contigs.RAST.CDS.1463) or (ERR2221361.contigs.RAST.CDS.250 or ERR2221361.contigs.RAST.CDS.2802 or ERR2221361.contigs.RAST.CDS.2803 or ERR2221361.contigs.RAST.CDS.2079 or ERR2221361.contigs.RAST.CDS.1159 or ERR2221361.contigs.RAST.CDS.1460 or ERR2221361.contigs.RAST.CDS.3308) | -
L-alanyl-L-leucine transport via ABC system | L-alanyl-L-leucine [extracellular space] + ATP [cytosol] + H2O [cytosol] => ADP [cytosol] + L-alanyl-L-leucine [cytosol] + H+ [cytosol] + phosphate [cytosol] | several | - | (ERR2221361.contigs.RAST.CDS.1464 or ERR2221361.contigs.RAST.CDS.1354 or ERR2221361.contigs.RAST.CDS.2804 or ERR2221361.contigs.RAST.CDS.2080) or (ERR2221361.contigs.RAST.CDS.1462 or ERR2221361.contigs.RAST.CDS.252 or ERR2221361.contigs.RAST.CDS.2806 or ERR2221361.contigs.RAST.CDS.2082) or (ERR2221361.contigs.RAST.CDS.2081 or ERR2221361.contigs.RAST.CDS.1463 or ERR2221361.contigs.RAST.CDS.2805) or (ERR2221361.contigs.RAST.CDS.3308 or ERR2221361.contigs.RAST.CDS.1460 or ERR2221361.contigs.RAST.CDS.1159 or ERR2221361.contigs.RAST.CDS.2079 or ERR2221361.contigs.RAST.CDS.2803 or ERR2221361.contigs.RAST.CDS.2802 or ERR2221361.contigs.RAST.CDS.250) | -
L-alanyl-L-threonine transport via ABC system | L-alanyl-L-threonine [extracellular space] + ATP [cytosol] + H2O [cytosol] => ADP [cytosol] + L-alanyl-L-threonine [cytosol] + H+ [cytosol] + phosphate [cytosol] | several | - | (ERR2221361.contigs.RAST.CDS.1464 or ERR2221361.contigs.RAST.CDS.1354 or ERR2221361.contigs.RAST.CDS.2804 or ERR2221361.contigs.RAST.CDS.2080) or (ERR2221361.contigs.RAST.CDS.2082 or ERR2221361.contigs.RAST.CDS.1462 or ERR2221361.contigs.RAST.CDS.252 or ERR2221361.contigs.RAST.CDS.2806) or (ERR2221361.contigs.RAST.CDS.2805 or ERR2221361.contigs.RAST.CDS.1463 or ERR2221361.contigs.RAST.CDS.2081) or (ERR2221361.contigs.RAST.CDS.2802 or ERR2221361.contigs.RAST.CDS.250 or ERR2221361.contigs.RAST.CDS.2803 or ERR2221361.contigs.RAST.CDS.2079 or ERR2221361.contigs.RAST.CDS.1159 or ERR2221361.contigs.RAST.CDS.1460 or ERR2221361.contigs.RAST.CDS.3308) | -
L-Alanine Reversible Transport via Proton Symport | L-alanine [extracellular space] + H+ [extracellular space] <=> L-alanine [cytosol] + H+ [cytosol] | several | - | ERR2221361.contigs.RAST.CDS.1473 | -
L-arabinose transport via ABC system | L-arabinose [extracellular space] + ATP [cytosol] + H2O [cytosol] => ADP [cytosol] + L-arabinose [cytosol] + H+ [cytosol] + phosphate [cytosol] | several | 3.6.3.17 | ERR2221361.contigs.RAST.CDS.3131 | -
Biotin transport via ABC system | ATP [cytosol] + Biotin [extracellular space] + H2O [cytosol] => ADP [cytosol] + Biotin [cytosol] + H+ [cytosol] + phosphate [cytosol] | several | - | ERR2221361.contigs.RAST.CDS.220 | -
Butyrate Transport via Proton Symport, Reversible | Butyrate [extracellular space] + H+ [extracellular space] <=> Butyrate [cytosol] + H+ [cytosol] | several | - | ERR2221361.contigs.RAST.CDS.1396 | -
Benzamide transport via proton symport | Benzamide [extracellular space] + H+ [extracellular space] <=> Benzamide [cytosol] + H+ [cytosol] | several | - | - | -
beta-glucuronidase reaction product export Benzoate | benzoate [cytosol] => benzoate [extracellular space] | several | - | - | -
Lysine/Cadaverine antiporter | 1,5-Diaminopentane [cytosol] + H+ [extracellular space] + L-lysine [extracellular space] <=> 1,5-Diaminopentane [extracellular space] + H+ [cytosol] + L-lysine [cytosol] | several | - | ERR2221361.contigs.RAST.CDS.1187 | -
Calcium transport via proton antiport, irreversible | calcium(2+) [extracellular space] + H+ [cytosol] => calcium(2+) [cytosol] + H+ [extracellular space] | several | - | - | -
Cob(1)alamin transport via ABC system | ATP [cytosol] + Cob(I)alamin [extracellular space] + H2O [cytosol] => ADP [cytosol] + Cob(I)alamin [cytosol] + H+ [cytosol] + phosphate [cytosol] | several | 3.6.3.33 | (ERR2221361.contigs.RAST.CDS.1390 or ERR2221361.contigs.RAST.CDS.507) and unknown gene and (ERR2221361.contigs.RAST.CDS.1389 or ERR2221361.contigs.RAST.CDS.508) and (ERR2221361.contigs.RAST.CDS.509 or ERR2221361.contigs.RAST.CDS.1391) | -
Cob(II)alamin transport via ABC system | ATP [cytosol] + Cob(II)alamin [extracellular space] + H2O [cytosol] => ADP [cytosol] + Cob(II)alamin [cytosol] + H+ [cytosol] + phosphate [cytosol] | several | - | (ERR2221361.contigs.RAST.CDS.1390 or ERR2221361.contigs.RAST.CDS.507) and (ERR2221361.contigs.RAST.CDS.509 or ERR2221361.contigs.RAST.CDS.1391) and (ERR2221361.contigs.RAST.CDS.1389 or ERR2221361.contigs.RAST.CDS.508) | -
cadmium transport out via ABC system | ATP [cytosol] + Cadmium [cytosol] + H2O [cytosol] => ADP [cytosol] + Cadmium [extracellular space] + H+ [cytosol] + phosphate [cytosol] | several | 3.6.3.3, 3.6.3.46 | ERR2221361.contigs.RAST.CDS.1999 or ERR2221361.contigs.RAST.CDS.3246 | -
L-cysteinylglycine transport via ABC system | ATP [cytosol] + L-cysteinylglycine [extracellular space] + H2O [cytosol] => ADP [cytosol] + L-cysteinylglycine [cytosol] + H+ [cytosol] + phosphate [cytosol] | several | - | (ERR2221361.contigs.RAST.CDS.2080 or ERR2221361.contigs.RAST.CDS.1464 or ERR2221361.contigs.RAST.CDS.1354 or ERR2221361.contigs.RAST.CDS.2804) or (ERR2221361.contigs.RAST.CDS.2082 or ERR2221361.contigs.RAST.CDS.1462 or ERR2221361.contigs.RAST.CDS.2806 or ERR2221361.contigs.RAST.CDS.252) or (ERR2221361.contigs.RAST.CDS.2805 or ERR2221361.contigs.RAST.CDS.2081 or ERR2221361.contigs.RAST.CDS.1463) or (ERR2221361.contigs.RAST.CDS.2803 or ERR2221361.contigs.RAST.CDS.250 or ERR2221361.contigs.RAST.CDS.2802 or ERR2221361.contigs.RAST.CDS.1159 or ERR2221361.contigs.RAST.CDS.2079 or ERR2221361.contigs.RAST.CDS.1460 or ERR2221361.contigs.RAST.CDS.3308) | -
CO2 Transporter via Diffusion | CO2 [extracellular space] <=> CO2 [cytosol] | several | - | - | -
cobalt transport in/out via permease (no H+) | Co2+ [cytosol] <=> Co2+ [extracellular space] | several | - | ERR2221361.contigs.RAST.CDS.3361 | -
chromate transport out via proton antiport | chromate [cytosol] + H+ [extracellular space] <=> chromate [extracellular space] + H+ [cytosol] | several | - | ERR2221361.contigs.RAST.CDS.2841 or ERR2221361.contigs.RAST.CDS.86 or ERR2221361.contigs.RAST.CDS.87 or ERR2221361.contigs.RAST.CDS.522 or ERR2221361.contigs.RAST.CDS.2840 | -
D-Alanine Transport via Proton Symport | D-alanine [extracellular space] + H+ [extracellular space] <=> D-alanine [cytosol] + H+ [cytosol] | several | - | ERR2221361.contigs.RAST.CDS.1473 | -
M-diaminopimelic acid ABC transport | meso-2,6-Diaminoheptanedioate [extracellular space] + ATP [cytosol] + H2O [cytosol] => meso-2,6-Diaminoheptanedioate [cytosol] + ADP [cytosol] + H+ [cytosol] + phosphate [cytosol] | several | - | - | -
Deoxyribose transport via ABC system | ATP [cytosol] + 2-deoxy-D-ribose [extracellular space] + H2O [cytosol] => ADP [cytosol] + 2-deoxy-D-ribose [cytosol] + H+ [cytosol] + phosphate [cytosol] | several | - | unknown genes and ERR2221361.contigs.RAST.CDS.924 and unknown gene | -
Ethanolamine transport in via proton symport | Ethanolamine [extracellular space] + H+ [extracellular space] => Ethanolamine [cytosol] + H+ [cytosol] | several | - | ERR2221361.contigs.RAST.CDS.2912 | -
ethanol reversible transport via proton symport | Ethanol [extracellular space] + H+ [extracellular space] <=> Ethanol [cytosol] + H+ [cytosol] | several | - | - | -
iron (II) transport via ABC system | ATP [cytosol] + Fe2+ [extracellular space] + H2O [cytosol] => ADP [cytosol] + Fe2+ [cytosol] + H+ [cytosol] + phosphate [cytosol] | several | - | ERR2221361.contigs.RAST.CDS.2074 or ERR2221361.contigs.RAST.CDS.1898 or ERR2221361.contigs.RAST.CDS.2007 | -
iron (III) transport via ABC system | ATP [cytosol] + Fe3+ [extracellular space] + H2O [cytosol] => ADP [cytosol] + Fe3+ [cytosol] + H+ [cytosol] + phosphate [cytosol] | several | 3.6.3.30 | - | -
Ferrichrome transport via ABC module | ATP [cytosol] + Ferrichrome [extracellular space] + H2O [cytosol] => ADP [cytosol] + Ferrichrome [cytosol] + H+ [cytosol] + phosphate [cytosol] | several | - | unknown gene and ERR2221361.contigs.RAST.CDS.3086 and unknown genes | -
Folate Transport via Proton Symport | Folate [extracellular space] + H+ [extracellular space] <=> Folate [cytosol] + H+ [cytosol] | several | - | - | -
formate transport in via proton symport | Formate [extracellular space] + H+ [extracellular space] <=> Formate [cytosol] + H+ [cytosol] | several | - | ERR2221361.contigs.RAST.CDS.500 or ERR2221361.contigs.RAST.CDS.666 | -
fumarate reversible transport via symport | Fumarate [extracellular space] + H+ [extracellular space] <=> Fumarate [cytosol] + H+ [cytosol] | several | - | ERR2221361.contigs.RAST.CDS.273 | -
D-glucose transport via ABC system | ATP [cytosol] + D-glucose [extracellular space] + H2O [cytosol] => ADP [cytosol] + D-glucose [cytosol] + H+ [cytosol] + phosphate [cytosol] | several | 3.6.3.17 | ERR2221361.contigs.RAST.CDS.3131 | -
Glycyl-L-asparagine transport via ABC system | ATP [cytosol] + Glycyl-L-asparagine [extracellular space] + H2O [cytosol] => ADP [cytosol] + Glycyl-L-asparagine [cytosol] + H+ [cytosol] + phosphate [cytosol] | several | - | (ERR2221361.contigs.RAST.CDS.1354 or ERR2221361.contigs.RAST.CDS.2804 or ERR2221361.contigs.RAST.CDS.1464 or ERR2221361.contigs.RAST.CDS.2080) or (ERR2221361.contigs.RAST.CDS.2082 or ERR2221361.contigs.RAST.CDS.1462 or ERR2221361.contigs.RAST.CDS.2806 or ERR2221361.contigs.RAST.CDS.252) or (ERR2221361.contigs.RAST.CDS.2805 or ERR2221361.contigs.RAST.CDS.1463 or ERR2221361.contigs.RAST.CDS.2081) or (ERR2221361.contigs.RAST.CDS.1460 or ERR2221361.contigs.RAST.CDS.3308 or ERR2221361.contigs.RAST.CDS.2803 or ERR2221361.contigs.RAST.CDS.250 or ERR2221361.contigs.RAST.CDS.2802 or ERR2221361.contigs.RAST.CDS.1159 or ERR2221361.contigs.RAST.CDS.2079) | -
Glycyl-L-aspartate transport via ABC system | ATP [cytosol] + Glycyl-L-aspartate [extracellular space] + H2O [cytosol] => ADP [cytosol] + Glycyl-L-aspartate [cytosol] + H+ [cytosol] + phosphate [cytosol] | several | - | (ERR2221361.contigs.RAST.CDS.2080 or ERR2221361.contigs.RAST.CDS.1354 or ERR2221361.contigs.RAST.CDS.2804 or ERR2221361.contigs.RAST.CDS.1464) or (ERR2221361.contigs.RAST.CDS.252 or ERR2221361.contigs.RAST.CDS.2806 or ERR2221361.contigs.RAST.CDS.1462 or ERR2221361.contigs.RAST.CDS.2082) or (ERR2221361.contigs.RAST.CDS.2081 or ERR2221361.contigs.RAST.CDS.1463 or ERR2221361.contigs.RAST.CDS.2805) or (ERR2221361.contigs.RAST.CDS.1159 or ERR2221361.contigs.RAST.CDS.2079 or ERR2221361.contigs.RAST.CDS.2803 or ERR2221361.contigs.RAST.CDS.250 or ERR2221361.contigs.RAST.CDS.2802 or ERR2221361.contigs.RAST.CDS.3308 or ERR2221361.contigs.RAST.CDS.1460) | -
Gly-Cys ABC transporter | ATP [cytosol] + Gly-Cys [extracellular space] + H2O [cytosol] => ADP [cytosol] + Gly-Cys [cytosol] + H+ [cytosol] + phosphate [cytosol] | several | - | (ERR2221361.contigs.RAST.CDS.2080 or ERR2221361.contigs.RAST.CDS.2804 or ERR2221361.contigs.RAST.CDS.1354 or ERR2221361.contigs.RAST.CDS.1464) or (ERR2221361.contigs.RAST.CDS.2082 or ERR2221361.contigs.RAST.CDS.2806 or ERR2221361.contigs.RAST.CDS.252 or ERR2221361.contigs.RAST.CDS.1462) or (ERR2221361.contigs.RAST.CDS.2805 or ERR2221361.contigs.RAST.CDS.2081 or ERR2221361.contigs.RAST.CDS.1463) or (ERR2221361.contigs.RAST.CDS.2803 or ERR2221361.contigs.RAST.CDS.250 or ERR2221361.contigs.RAST.CDS.2802 or ERR2221361.contigs.RAST.CDS.1159 or ERR2221361.contigs.RAST.CDS.2079 or ERR2221361.contigs.RAST.CDS.1460 or ERR2221361.contigs.RAST.CDS.3308) | -
Glycyl-L-glutamine transport via ABC system | ATP [cytosol] + Glycyl-L-glutamine [extracellular space] + H2O [cytosol] => ADP [cytosol] + Glycyl-L-glutamine [cytosol] + H+ [cytosol] + phosphate [cytosol] | several | - | (ERR2221361.contigs.RAST.CDS.1464 or ERR2221361.contigs.RAST.CDS.2804 or ERR2221361.contigs.RAST.CDS.1354 or ERR2221361.contigs.RAST.CDS.2080) or (ERR2221361.contigs.RAST.CDS.2082 or ERR2221361.contigs.RAST.CDS.1462 or ERR2221361.contigs.RAST.CDS.252 or ERR2221361.contigs.RAST.CDS.2806) or (ERR2221361.contigs.RAST.CDS.2081 or ERR2221361.contigs.RAST.CDS.1463 or ERR2221361.contigs.RAST.CDS.2805) or (ERR2221361.contigs.RAST.CDS.2803 or ERR2221361.contigs.RAST.CDS.250 or ERR2221361.contigs.RAST.CDS.2802 or ERR2221361.contigs.RAST.CDS.1159 or ERR2221361.contigs.RAST.CDS.2079 or ERR2221361.contigs.RAST.CDS.1460 or ERR2221361.contigs.RAST.CDS.3308) | -
Glycyl-L-glutamate transport via ABC system | ATP [cytosol] + Glycyl-L-glutamate [extracellular space] + H2O [cytosol] => ADP [cytosol] + Glycyl-L-glutamate [cytosol] + H+ [cytosol] + phosphate [cytosol] | several | - | (ERR2221361.contigs.RAST.CDS.2080 or ERR2221361.contigs.RAST.CDS.1354 or ERR2221361.contigs.RAST.CDS.2804 or ERR2221361.contigs.RAST.CDS.1464) or (ERR2221361.contigs.RAST.CDS.1462 or ERR2221361.contigs.RAST.CDS.2806 or ERR2221361.contigs.RAST.CDS.252 or ERR2221361.contigs.RAST.CDS.2082) or (ERR2221361.contigs.RAST.CDS.2805 or ERR2221361.contigs.RAST.CDS.1463 or ERR2221361.contigs.RAST.CDS.2081) or (ERR2221361.contigs.RAST.CDS.3308 or ERR2221361.contigs.RAST.CDS.1460 or ERR2221361.contigs.RAST.CDS.1159 or ERR2221361.contigs.RAST.CDS.2079 or ERR2221361.contigs.RAST.CDS.2803 or ERR2221361.contigs.RAST.CDS.250 or ERR2221361.contigs.RAST.CDS.2802) | -
Transport of Glycylleucine by the Apical Pept1 Amino Acid Transporters | Glycylleucine [extracellular space] + H+ [extracellular space] => Glycylleucine [cytosol] + H+ [cytosol] | several | - | (ERR2221361.contigs.RAST.CDS.1354 or ERR2221361.contigs.RAST.CDS.2804 or ERR2221361.contigs.RAST.CDS.1464 or ERR2221361.contigs.RAST.CDS.2080) or (ERR2221361.contigs.RAST.CDS.2082 or ERR2221361.contigs.RAST.CDS.1462 or ERR2221361.contigs.RAST.CDS.2806 or ERR2221361.contigs.RAST.CDS.252) or (ERR2221361.contigs.RAST.CDS.1463 or ERR2221361.contigs.RAST.CDS.2081 or ERR2221361.contigs.RAST.CDS.2805) or (ERR2221361.contigs.RAST.CDS.1159 or ERR2221361.contigs.RAST.CDS.2079 or ERR2221361.contigs.RAST.CDS.2803 or ERR2221361.contigs.RAST.CDS.2802 or ERR2221361.contigs.RAST.CDS.250 or ERR2221361.contigs.RAST.CDS.3308 or ERR2221361.contigs.RAST.CDS.1460) | -
Glycyl-L-methionine transport via ABC system | ATP [cytosol] + Glycyl-L-methionine [extracellular space] + H2O [cytosol] => ADP [cytosol] + Glycyl-L-methionine [cytosol] + H+ [cytosol] + phosphate [cytosol] | several | - | (ERR2221361.contigs.RAST.CDS.1464 or ERR2221361.contigs.RAST.CDS.1354 or ERR2221361.contigs.RAST.CDS.2804 or ERR2221361.contigs.RAST.CDS.2080) or (ERR2221361.contigs.RAST.CDS.2082 or ERR2221361.contigs.RAST.CDS.1462 or ERR2221361.contigs.RAST.CDS.2806 or ERR2221361.contigs.RAST.CDS.252) or (ERR2221361.contigs.RAST.CDS.1463 or ERR2221361.contigs.RAST.CDS.2081 or ERR2221361.contigs.RAST.CDS.2805) or (ERR2221361.contigs.RAST.CDS.3308 or ERR2221361.contigs.RAST.CDS.1460 or ERR2221361.contigs.RAST.CDS.1159 or ERR2221361.contigs.RAST.CDS.2079 or ERR2221361.contigs.RAST.CDS.2803 or ERR2221361.contigs.RAST.CDS.2802 or ERR2221361.contigs.RAST.CDS.250) | -
Glycyl-L-phenylalanine transport via ABC system | ATP [cytosol] + Glycylphenylalanine [extracellular space] + H2O [cytosol] => ADP [cytosol] + Glycylphenylalanine [cytosol] + H+ [cytosol] + phosphate [cytosol] | several | - | (ERR2221361.contigs.RAST.CDS.2080 or ERR2221361.contigs.RAST.CDS.1464 or ERR2221361.contigs.RAST.CDS.1354 or ERR2221361.contigs.RAST.CDS.2804) or (ERR2221361.contigs.RAST.CDS.2082 or ERR2221361.contigs.RAST.CDS.2806 or ERR2221361.contigs.RAST.CDS.252 or ERR2221361.contigs.RAST.CDS.1462) or (ERR2221361.contigs.RAST.CDS.2805 or ERR2221361.contigs.RAST.CDS.1463 or ERR2221361.contigs.RAST.CDS.2081) or (ERR2221361.contigs.RAST.CDS.2079 or ERR2221361.contigs.RAST.CDS.1159 or ERR2221361.contigs.RAST.CDS.2802 or ERR2221361.contigs.RAST.CDS.250 or ERR2221361.contigs.RAST.CDS.2803 or ERR2221361.contigs.RAST.CDS.3308 or ERR2221361.contigs.RAST.CDS.1460) | -
Glycyl-L-proline transport via ABC system | ATP [cytosol] + Glycylproline [extracellular space] + H2O [cytosol] => ADP [cytosol] + Glycylproline [cytosol] + H+ [cytosol] + phosphate [cytosol] | several | - | (ERR2221361.contigs.RAST.CDS.2080 or ERR2221361.contigs.RAST.CDS.2804 or ERR2221361.contigs.RAST.CDS.1354 or ERR2221361.contigs.RAST.CDS.1464) or (ERR2221361.contigs.RAST.CDS.2082 or ERR2221361.contigs.RAST.CDS.252 or ERR2221361.contigs.RAST.CDS.2806 or ERR2221361.contigs.RAST.CDS.1462) or (ERR2221361.contigs.RAST.CDS.1463 or ERR2221361.contigs.RAST.CDS.2081 or ERR2221361.contigs.RAST.CDS.2805) or (ERR2221361.contigs.RAST.CDS.3308 or ERR2221361.contigs.RAST.CDS.1460 or ERR2221361.contigs.RAST.CDS.1159 or ERR2221361.contigs.RAST.CDS.2079 or ERR2221361.contigs.RAST.CDS.2803 or ERR2221361.contigs.RAST.CDS.250 or ERR2221361.contigs.RAST.CDS.2802) | -
Glycyl-L-tyrosine transport via ABC system | ATP [cytosol] + Glycyl-L-tyrosine [extracellular space] + H2O [cytosol] => ADP [cytosol] + Glycyl-L-tyrosine [cytosol] + H+ [cytosol] + phosphate [cytosol] | several | - | (ERR2221361.contigs.RAST.CDS.1464 or ERR2221361.contigs.RAST.CDS.1354 or ERR2221361.contigs.RAST.CDS.2804 or ERR2221361.contigs.RAST.CDS.2080) or (ERR2221361.contigs.RAST.CDS.1462 or ERR2221361.contigs.RAST.CDS.2806 or ERR2221361.contigs.RAST.CDS.252 or ERR2221361.contigs.RAST.CDS.2082) or (ERR2221361.contigs.RAST.CDS.2805 or ERR2221361.contigs.RAST.CDS.2081 or ERR2221361.contigs.RAST.CDS.1463) or (ERR2221361.contigs.RAST.CDS.250 or ERR2221361.contigs.RAST.CDS.2802 or ERR2221361.contigs.RAST.CDS.2803 or ERR2221361.contigs.RAST.CDS.2079 or ERR2221361.contigs.RAST.CDS.1159 or ERR2221361.contigs.RAST.CDS.1460 or ERR2221361.contigs.RAST.CDS.3308) | -
glycine reversible transport via sodium symport | Glycine [extracellular space] + Sodium [extracellular space] <=> Glycine [cytosol] + Sodium [cytosol] | several | - | ERR2221361.contigs.RAST.CDS.193 | -
H2O Transport via Diffusion | H2O [extracellular space] <=> H2O [cytosol] | several | - | - | -
Heme transport via ABC system | ATP [cytosol] + H2O [cytosol] + Protoheme [extracellular space] => ADP [cytosol] + H+ [cytosol] + Protoheme [cytosol] + phosphate [cytosol] | several | 3.6.3.41 | - | -
Mercury (Hg+2) ABC transporter | ATP [cytosol] + H2O [cytosol] + Hg2+ [cytosol] => ADP [cytosol] + H+ [cytosol] + Hg2+ [extracellular space] + phosphate [cytosol] | several | - | ERR2221361.contigs.RAST.CDS.1999 or ERR2221361.contigs.RAST.CDS.3246 | -
L-histidine reversible transport via proton symport | H+ [extracellular space] + L-histidine [extracellular space] <=> H+ [cytosol] + L-histidine [cytosol] | several | - | - | -
Hypoxanthine Transport | Hypoxanthine [extracellular space] <=> Hypoxanthine [cytosol] | several | - | ERR2221361.contigs.RAST.CDS.170 or ERR2221361.contigs.RAST.CDS.2598 | -
L-isoleucine transport via ABC system | ATP [cytosol] + H2O [cytosol] + L-isoleucine [extracellular space] => ADP [cytosol] + H+ [cytosol] + L-isoleucine [cytosol] + phosphate [cytosol] | several | - | ERR2221361.contigs.RAST.CDS.923 | -
L-isoleucine reversible transport via proton symport | H+ [extracellular space] + L-isoleucine [extracellular space] <=> H+ [cytosol] + L-isoleucine [cytosol] | several | - | ERR2221361.contigs.RAST.CDS.1860 or ERR2221361.contigs.RAST.CDS.2669 | -
Transport of Inosine (Diffusion) | Inosine [extracellular space] <=> Inosine [cytosol] | several | - | - | -
L-leucine transport via ABC system | ATP [cytosol] + H2O [cytosol] + L-leucine [extracellular space] => ADP [cytosol] + H+ [cytosol] + L-leucine [cytosol] + phosphate [cytosol] | several | - | ERR2221361.contigs.RAST.CDS.923 | -
L-leucine reversible transport via proton symport | H+ [extracellular space] + L-leucine [extracellular space] <=> H+ [cytosol] + L-leucine [cytosol] | several | - | ERR2221361.contigs.RAST.CDS.2669 or ERR2221361.contigs.RAST.CDS.1860 | -
maltose transport via ABC system | ATP [cytosol] + H2O [cytosol] + Maltose [extracellular space] => ADP [cytosol] + H+ [cytosol] + Maltose [cytosol] + phosphate [cytosol] | several | 3.6.3.19 | ERR2221361.contigs.RAST.CDS.3131 | -
L-methionyl-L-alanine transport via ABC system | ATP [cytosol] + H2O [cytosol] + L-methionyl-L-alanine [extracellular space] => ADP [cytosol] + H+ [cytosol] + L-methionyl-L-alanine [cytosol] + phosphate [cytosol] | several | - | (ERR2221361.contigs.RAST.CDS.2080 or ERR2221361.contigs.RAST.CDS.1354 or ERR2221361.contigs.RAST.CDS.2804 or ERR2221361.contigs.RAST.CDS.1464) or (ERR2221361.contigs.RAST.CDS.252 or ERR2221361.contigs.RAST.CDS.2806 or ERR2221361.contigs.RAST.CDS.1462 or ERR2221361.contigs.RAST.CDS.2082) or (ERR2221361.contigs.RAST.CDS.2805 or ERR2221361.contigs.RAST.CDS.1463 or ERR2221361.contigs.RAST.CDS.2081) or (ERR2221361.contigs.RAST.CDS.1159 or ERR2221361.contigs.RAST.CDS.2079 or ERR2221361.contigs.RAST.CDS.2803 or ERR2221361.contigs.RAST.CDS.250 or ERR2221361.contigs.RAST.CDS.2802 or ERR2221361.contigs.RAST.CDS.3308 or ERR2221361.contigs.RAST.CDS.1460) | -
D-methionine transport via ABC system | ATP [cytosol] + H2O [cytosol] + D-Methionine [extracellular space] => ADP [cytosol] + H+ [cytosol] + D-Methionine [cytosol] + phosphate [cytosol] | several | - | (ERR2221361.contigs.RAST.CDS.1892 or ERR2221361.contigs.RAST.CDS.2209) and (ERR2221361.contigs.RAST.CDS.1893 or ERR2221361.contigs.RAST.CDS.2208) and unknown gene | -
L-methionine S-oxide transport via ABC system | ATP [cytosol] + H2O [cytosol] + L-Methionine Sulfoxide [extracellular space] => ADP [cytosol] + H+ [cytosol] + L-Methionine Sulfoxide [cytosol] + phosphate [cytosol] | several | - | unknown gene and (ERR2221361.contigs.RAST.CDS.2208 or ERR2221361.contigs.RAST.CDS.1893) and (ERR2221361.contigs.RAST.CDS.2209 or ERR2221361.contigs.RAST.CDS.1892) | -
L-methionine R-oxide transport via ABC system | ATP [cytosol] + H2O [cytosol] + L-methionine-R-sulfoxide [extracellular space] => ADP [cytosol] + H+ [cytosol] + L-methionine-R-sulfoxide [cytosol] + phosphate [cytosol] | several | - | unknown gene and (ERR2221361.contigs.RAST.CDS.1892 or ERR2221361.contigs.RAST.CDS.2209) and (ERR2221361.contigs.RAST.CDS.1893 or ERR2221361.contigs.RAST.CDS.2208) | -
L-methionine transport via ABC system | ATP [cytosol] + H2O [cytosol] + L-methionine [extracellular space] => ADP [cytosol] + H+ [cytosol] + L-methionine [cytosol] + phosphate [cytosol] | several | - | (ERR2221361.contigs.RAST.CDS.1892 or ERR2221361.contigs.RAST.CDS.2209) and (ERR2221361.contigs.RAST.CDS.2208 or ERR2221361.contigs.RAST.CDS.1893) and unknown gene | -
Menaquinone secretion (menaquinone 7) | Menaquinone 7 [extracellular space] => Menaquinone 7 [cytosol] | several | - | - | -
manganese transport in via proton symport | H+ [extracellular space] + Mn2+ [extracellular space] => H+ [cytosol] + Mn2+ [cytosol] | several | - | - | -
Sodium Proton Antiporter (H:Na Is 1:1) | H+ [extracellular space] + Sodium [cytosol] <=> H+ [cytosol] + Sodium [extracellular space] | several | - | ERR2221361.contigs.RAST.CDS.658 or ((ERR2221361.contigs.RAST.CDS.187 or ERR2221361.contigs.RAST.CDS.186 or ERR2221361.contigs.RAST.CDS.188 or ERR2221361.contigs.RAST.CDS.1993) and ERR2221361.contigs.RAST.CDS.658) | -
Transport of Ammonium ion | Ammonium [extracellular space] <=> Ammonium [cytosol] | several | 3.2.1.18 | - | -
O2 transport in via diffusion | O2 [extracellular space] => O2 [cytosol] | several | - | - | -
Lead (Pb+2) ABC transporter | ATP [cytosol] + H2O [cytosol] + Lead [cytosol] => ADP [cytosol] + H+ [cytosol] + Lead [extracellular space] + phosphate [cytosol] | several | - | ERR2221361.contigs.RAST.CDS.1999 or ERR2221361.contigs.RAST.CDS.3246 | -
L-phenylalanine reversible transport via proton symport | H+ [extracellular space] + L-phenylalanine [extracellular space] <=> H+ [cytosol] + L-phenylalanine [cytosol] | several | - | - | -
phosphate transport via ABC system | ATP [cytosol] + H2O [cytosol] + phosphate [extracellular space] => ADP [cytosol] + H+ [cytosol] + 2 phosphate [cytosol] | several | 3.6.3.27 | ERR2221361.contigs.RAST.CDS.2608 and ERR2221361.contigs.RAST.CDS.2607 and ERR2221361.contigs.RAST.CDS.2606 and ERR2221361.contigs.RAST.CDS.2609 | -
PIt7ir | 3 Sodium [extracellular space] + phosphate [extracellular space] => 3 Sodium [cytosol] + phosphate [cytosol] | several | - | ERR2221361.contigs.RAST.CDS.2881 or ERR2221361.contigs.RAST.CDS.1105 or ERR2221361.contigs.RAST.CDS.2880 | -
Pantothenate sodium symporter | Sodium [extracellular space] + (R)-Pantothenate [extracellular space] => Sodium [cytosol] + (R)-Pantothenate [cytosol] | several | - | ERR2221361.contigs.RAST.CDS.1423 | -
L-Proline Reversible Transport via Proton Symport | H+ [extracellular space] + L-proline [extracellular space] <=> H+ [cytosol] + L-proline [cytosol] | several | - | - | -
Putrescine-ABC transport | ATP [cytosol] + H2O [cytosol] + Putrescine [extracellular space] => ADP [cytosol] + H+ [cytosol] + phosphate [cytosol] + Putrescine [cytosol] | several | 3.6.3.31 | (ERR2221361.contigs.RAST.CDS.3346 or ERR2221361.contigs.RAST.CDS.2967) and (ERR2221361.contigs.RAST.CDS.510 or ERR2221361.contigs.RAST.CDS.2964) and unknown genes and ERR2221361.contigs.RAST.CDS.2965 and unknown gene and ERR2221361.contigs.RAST.CDS.2966 | -
riboflavin transport in via proton symport reversible | H+ [extracellular space] + Riboflavin [extracellular space] <=> H+ [cytosol] + Riboflavin [cytosol] | several | - | ERR2221361.contigs.RAST.CDS.696 | -
L-serine reversible transport via proton symport | H+ [extracellular space] + L-serine [extracellular space] <=> H+ [cytosol] + L-serine [cytosol] | several | - | - | -
sulfate transport in via proton symport | H+ [extracellular space] + sulfate [extracellular space] <=> H+ [cytosol] + sulfate [cytosol] | several | - | ERR2221361.contigs.RAST.CDS.2944 | -
spermidine transport via ABC system | ATP [cytosol] + H2O [cytosol] + Spermidine [extracellular space] => ADP [cytosol] + H+ [cytosol] + phosphate [cytosol] + Spermidine [cytosol] | several | 3.6.3.31 | (ERR2221361.contigs.RAST.CDS.3346 or ERR2221361.contigs.RAST.CDS.2967) and (ERR2221361.contigs.RAST.CDS.510 or ERR2221361.contigs.RAST.CDS.2964) and unknown genes and ERR2221361.contigs.RAST.CDS.2965 and ERR2221361.contigs.RAST.CDS.2966 and unknown gene | -
succinate transport via proton symport | H+ [extracellular space] + Succinate [extracellular space] <=> H+ [cytosol] + Succinate [cytosol] | several | - | - | -
thiamine transport via ABC system | ATP [cytosol] + H2O [cytosol] + Thiamin [extracellular space] => ADP [cytosol] + H+ [cytosol] + phosphate [cytosol] + Thiamin [cytosol] | several | - | - | -
L-tryptophan reversible transport via proton symport | H+ [extracellular space] + L-tryptophan [extracellular space] <=> H+ [cytosol] + L-tryptophan [cytosol] | several | - | - | -
L-tyrosine reversible transport via proton symport | H+ [extracellular space] + L-tyrosine [extracellular space] <=> H+ [cytosol] + L-tyrosine [cytosol] | several | - | - | -
uracil transport in via proton symport | H+ [extracellular space] + uracil [extracellular space] => H+ [cytosol] + uracil [cytosol] | several | - | ERR2221361.contigs.RAST.CDS.2022 | -
L-valine transport via ABC system | ATP [cytosol] + H2O [cytosol] + L-valine [extracellular space] => ADP [cytosol] + H+ [cytosol] + phosphate [cytosol] + L-valine [cytosol] | several | - | ERR2221361.contigs.RAST.CDS.923 | -
L-valine reversible transport via proton symport | H+ [extracellular space] + L-valine [extracellular space] <=> H+ [cytosol] + L-valine [cytosol] | several | - | ERR2221361.contigs.RAST.CDS.2669 or ERR2221361.contigs.RAST.CDS.1860 | -
xanthine transport in via proton symport | H+ [extracellular space] + Xanthine [extracellular space] => H+ [cytosol] + Xanthine [cytosol] | several | - | ERR2221361.contigs.RAST.CDS.159 | -
zinc transport via ABC system | ATP [cytosol] + H2O [cytosol] + Zinc [extracellular space] => ADP [cytosol] + H+ [cytosol] + phosphate [cytosol] + Zinc [cytosol] | several | 3.6.3.5 | (ERR2221361.contigs.RAST.CDS.2098 or ERR2221361.contigs.RAST.CDS.3351) and (ERR2221361.contigs.RAST.CDS.3350 or ERR2221361.contigs.RAST.CDS.2097) and (ERR2221361.contigs.RAST.CDS.3349 or ERR2221361.contigs.RAST.CDS.2096) | -
Major Facilitator (Mfs) Tcdb:2.A.18.6.3 | L-glutamate [extracellular space] + Sodium [extracellular space] => L-glutamate [cytosol] + Sodium [cytosol] | several | - | ERR2221361.contigs.RAST.CDS.2830 | -
Major Facilitator(MFS) TCDB:2.A.1.14.6 | Chloride [extracellular space] <=> Chloride [cytosol] | several | - | - | -
Copper transport via ABC system | ATP [cytosol] + Cu2+ [extracellular space] + H2O [cytosol] => ADP [cytosol] + Cu2+ [cytosol] + H+ [cytosol] + phosphate [cytosol] | several | 3.6.3.4 | ERR2221361.contigs.RAST.CDS.1999 or ERR2221361.contigs.RAST.CDS.3246 | -
Copper export via ATPase | ATP [cytosol] + Cu2+ [cytosol] + H2O [cytosol] => ADP [cytosol] + Cu2+ [extracellular space] + H+ [cytosol] + phosphate [cytosol] | several | 3.6.3, 3.6.3.4 | ERR2221361.contigs.RAST.CDS.3246 or ERR2221361.contigs.RAST.CDS.1999 | -
potassium transport via uniport reversible (facilitated diffusion) | potassium [extracellular space] <=> potassium [cytosol] | several | - | - | -
potassium proton antiporter irreversible | H+ [extracellular space] + potassium [cytosol] => H+ [cytosol] + potassium [extracellular space] | several | - | (ERR2221361.contigs.RAST.CDS.2793 or ERR2221361.contigs.RAST.CDS.2684) or ERR2221361.contigs.RAST.CDS.318 or (ERR2221361.contigs.RAST.CDS.319 or ERR2221361.contigs.RAST.CDS.2792) | -
malate-H+/na1[c]-lactate antiporter | 2 H+ [extracellular space] + L-lactate [cytosol] + L-malate [extracellular space] + Sodium [cytosol] <=> 2 H+ [cytosol] + L-lactate [extracellular space] + L-malate [cytosol] + Sodium [extracellular space] | several | - | ERR2221361.contigs.RAST.CDS.1584 | -
Na+ lactate / malate H+ antiporter | H+ [cytosol] + D-lactate [extracellular space] + L-malate [cytosol] + Sodium [extracellular space] <=> H+ [extracellular space] + D-lactate [cytosol] + L-malate [extracellular space] + Sodium [cytosol] | several | - | ERR2221361.contigs.RAST.CDS.1584 | -
na1[c]/malate symporter | L-malate [extracellular space] + Sodium [extracellular space] <=> L-malate [cytosol] + Sodium [cytosol] | several | - | ERR2221361.contigs.RAST.CDS.1584 | -
magnesium transport via ABC system | ATP [cytosol] + H2O [cytosol] + magnesium [extracellular space] => ADP [cytosol] + H+ [cytosol] + magnesium [cytosol] + phosphate [cytosol] | several | 3.6.3.2 | - | -
magnesium transport in/out via permease (no H+) | magnesium [cytosol] <=> magnesium [extracellular space] | several | - | ERR2221361.contigs.RAST.CDS.3361 | -
ornithine transport via ABC system | ATP [cytosol] + H2O [cytosol] + Ornithine [extracellular space] => ADP [cytosol] + H+ [cytosol] + Ornithine [cytosol] + phosphate [cytosol] | several | 3.6.3.21 | - | -
Y+Lat2 Utilized Transport | L-arginine [extracellular space] + Ornithine [cytosol] <=> L-arginine [cytosol] + Ornithine [extracellular space] | several | - | ERR2221361.contigs.RAST.CDS.1651 or ERR2221361.contigs.RAST.CDS.2740 | -
D-ribose transport out via ABC system | ATP [cytosol] + H2O [cytosol] + D-ribose [cytosol] => ADP [cytosol] + H+ [cytosol] + phosphate [cytosol] + D-ribose [extracellular space] | several | - | ERR2221361.contigs.RAST.CDS.924 and unknown genes | -
D-ribose transport via ABC system | ATP [cytosol] + H2O [cytosol] + D-ribose [extracellular space] => ADP [cytosol] + H+ [cytosol] + phosphate [cytosol] + D-ribose [cytosol] | several | 3.6.3.17 | unknown genes and ERR2221361.contigs.RAST.CDS.924 and unknown gene | -

Subsystem: Transport, extracellular